Transport in an organism or community that the file does not name (part 1 of 2)
Subsystem of pairedModel_1A01_Kbase.sbml_I3M17_Kbase (ashi198/FBA_analysis), a genome-scale metabolic model of an organism or community that the file does not name. It holds 275 reactions.
The model file names no subsystems; reactions are grouped by the subsystem or pathway that their identifiers have in BiGG, VMH, KEGG or MetaCyc, so a group may be only a fragment of its pathway.

1. TRANS RXNBWI 115401cemaizeexpOH
   H2O [extracellular space] ⇌ H2O [cytosol_0]
   Note: PROTEIN_ASSOCIATION:1A01.fsa_assembly.RAST.CDS.1701

2. RXN0 1683cemaizeexpGLYCEROL
   Glycerol [cytosol_0] ⇌ Glycerol [extracellular space]
   Note: PROTEIN_ASSOCIATION:1A01.fsa_assembly.RAST.CDS.4386

3. phosphate transporting ATPase
   ATP [cytosol_0] + H2O [cytosol_0] + Phosphate [extracellular space] → H plus [cytosol_0] + ADP [cytosol_0] + 2 Phosphate [cytosol_0]
   Note: PROTEIN_ASSOCIATION:((1A01.fsa_assembly.RAST.CDS.2988 or 1A01.fsa_assembly.RAST.CDS.2825 or 1A01.fsa_assembly.RAST.CDS.4039) or (1A01.fsa_assembly.RAST.CDS.4042 or 1A01.fsa_assembly.RAST.CDS.2987) or (1A01.fsa_assembly.RAST.CDS.4044 or 1A01.fsa_assembly.RAST.CDS.2985) or (1A01.fsa_assembly.RAST.CDS.2104 or 1A01.fsa_assembly.RAST.CDS.3263) or (1A01.fsa_assembly.RAST.CDS.4043 or 1A01.fsa_assembly.RAST.CDS.2986))

4. hydrogenase ubiquinone 8 2 protons periplasm
   2 H plus [cytosol_0] + H2 [cytosol_0] + Ubiquinone 8 [cytosol_0] → 2 H plus [extracellular space] + Ubiquinol 8 [cytosol_0]
   Note: PROTEIN_ASSOCIATION:(1A01.fsa_assembly.RAST.CDS.134 or 1A01.fsa_assembly.RAST.CDS.1930 or 1A01.fsa_assembly.RAST.CDS.473)

5. Transport of dicarboxylates extracellular
   H plus [extracellular space] + Fumarate [extracellular space] → H plus [cytosol_0] + Fumarate [cytosol_0]
   Note: PROTEIN_ASSOCIATION:((1A01.fsa_assembly.RAST.CDS.1079 or 1A01.fsa_assembly.RAST.CDS.3462 or 1A01.fsa_assembly.RAST.CDS.3700 or 1A01.fsa_assembly.RAST.CDS.2918 or 1A01.fsa_assembly.RAST.CDS.3406) or 1A01.fsa_assembly.RAST.CDS.3059 or 1A01.fsa_assembly.RAST.CDS.2324)

6. acetate reversible transport via proton symport
   H plus [cytosol_0] + Acetate [cytosol_0] → H plus [extracellular space] + Acetate [extracellular space]
   Note: PROTEIN_ASSOCIATION:1A01.fsa_assembly.RAST.CDS.4099

7. NADP transhydrogenase periplasm
   2 H plus [extracellular space] + NADH [cytosol_0] + NADP [cytosol_0] → 2 H plus [cytosol_0] + NAD [cytosol_0] + NADPH [cytosol_0]
   Note: PROTEIN_ASSOCIATION:(1A01.fsa_assembly.RAST.CDS.4519 or 1A01.fsa_assembly.RAST.CDS.3488 or 1A01.fsa_assembly.RAST.CDS.4520 or 1A01.fsa_assembly.RAST.CDS.4520)

8. formate dehydrogenase quinone 8 2 protons
   3 H plus [cytosol_0] + Ubiquinone 8 [cytosol_0] + Formate [cytosol_0] → 2 H plus [extracellular space] + CO2 [cytosol_0] + Ubiquinol 8 [cytosol_0]
   Note: PROTEIN_ASSOCIATION:1A01.fsa_assembly.RAST.CDS.149

9. F1 ATPase
   ADP [cytosol_0] + Phosphate [cytosol_0] + 4 H plus [extracellular space] ⇌ 3 H plus [cytosol_0] + ATP [cytosol_0] + H2O [cytosol_0]
   Note: PROTEIN_ASSOCIATION:(((1A01.fsa_assembly.RAST.CDS.1089 or 1A01.fsa_assembly.RAST.CDS.4749) and (1A01.fsa_assembly.RAST.CDS.1088 or 1A01.fsa_assembly.RAST.CDS.4748) and 1A01.fsa_assembly.RAST.CDS.4756 and (1A01.fsa_assembly.RAST.CDS.4752 or 1A01.fsa_assembly.RAST.CDS.1092) and (1A01.fsa_assembly.RAST.CDS.1091 or 1A01.fsa_assembly.RAST.CDS.4751) and (1A01.fsa_assembly.RAST.CDS.4750 or 1A01.fsa_assembly.RAST.CDS.1090)) or (1A01.fsa_assembly.RAST.CDS.4753 or 1A01.fsa_assembly.RAST.CDS.1093) or (1A01.fsa_assembly.RAST.CDS.1094 or 1A01.fsa_assembly.RAST.CDS.4754) or (1A01.fsa_assembly.RAST.CDS.4755 

10. L lactate reversible transport via proton symport
   H plus [extracellular space] + L Lactate [extracellular space] ⇌ H plus [cytosol_0] + L Lactate [cytosol_0]
   Note: PROTEIN_ASSOCIATION:1A01.fsa_assembly.RAST.CDS.3161

11. formate transport in via proton symport
   H plus [cytosol_0] + Formate [cytosol_0] → H plus [extracellular space] + Formate [extracellular space]
   Note: PROTEIN_ASSOCIATION:(1A01.fsa_assembly.RAST.CDS.4461 or 1A01.fsa_assembly.RAST.CDS.3926)

12. TRANS RXN 213ce
   Formate [cytosol_0] + Oxalate [extracellular space] ⇌ Oxalate [cytosol_0] + Formate [extracellular space]
   Note: PROTEIN_ASSOCIATION:1A01.fsa_assembly.RAST.CDS.1010

13. TRANS RXNBWI 115525cemaizeexpNA plus
   H plus [cytosol_0] + Na plus [extracellular space] ⇌ H plus [extracellular space] + Na plus [cytosol_0]
   Note: PROTEIN_ASSOCIATION:(1A01.fsa_assembly.RAST.CDS.1674 or 1A01.fsa_assembly.RAST.CDS.260 or 1A01.fsa_assembly.RAST.CDS.4098 or (1A01.fsa_assembly.RAST.CDS.4310 and 1A01.fsa_assembly.RAST.CDS.4098) or 1A01.fsa_assembly.RAST.CDS.2490 or 1A01.fsa_assembly.RAST.CDS.3204 or 1A01.fsa_assembly.RAST.CDS.5044 or 1A01.fsa_assembly.RAST.CDS.1776)

14. Nitrate reductase cytochrome c type 2 protons translocated
   3 H plus [extracellular space] + Nitrate [cytosol_0] + Cytochrome C red [cytosol_0] → H2O [cytosol_0] + Nitrite [cytosol_0] + Cytochrome C ox [cytosol_0]
   Note: PROTEIN_ASSOCIATION:(1A01.fsa_assembly.RAST.CDS.2564 or 1A01.fsa_assembly.RAST.CDS.2565 or (1A01.fsa_assembly.RAST.CDS.4582 or 1A01.fsa_assembly.RAST.CDS.1031) or 1A01.fsa_assembly.RAST.CDS.2563 or 1A01.fsa_assembly.RAST.CDS.1034 or (1A01.fsa_assembly.RAST.CDS.1033 or 1A01.fsa_assembly.RAST.CDS.4583))

15. TRANS RXN 203ce
   H plus [extracellular space] + Adenosine [extracellular space] ⇌ H plus [cytosol_0] + Adenosine [cytosol_0]
   Note: PROTEIN_ASSOCIATION:1A01.fsa_assembly.RAST.CDS.1405

16. Nitrate reductase Menaquinol 8 periplasm
   2 H plus [cytosol_0] + Menaquinol 8 [cytosol_0] + Nitrate [cytosol_0] → 2 H plus [extracellular space] + H2O [cytosol_0] + Menaquinone 8 [cytosol_0] + Nitrite [cytosol_0]
   Note: PROTEIN_ASSOCIATION:((1A01.fsa_assembly.RAST.CDS.4583 or 1A01.fsa_assembly.RAST.CDS.1033) or 1A01.fsa_assembly.RAST.CDS.1034)

17. Transport of succinate extracellular
   H plus [extracellular space] + Succinate [extracellular space] ⇌ H plus [cytosol_0] + Succinate [cytosol_0]
   Note: PROTEIN_ASSOCIATION:((1A01.fsa_assembly.RAST.CDS.1079 or 1A01.fsa_assembly.RAST.CDS.3406 or 1A01.fsa_assembly.RAST.CDS.3462 or 1A01.fsa_assembly.RAST.CDS.3700 or 1A01.fsa_assembly.RAST.CDS.2918) or 1A01.fsa_assembly.RAST.CDS.3059 or 1A01.fsa_assembly.RAST.CDS.2324 or 1A01.fsa_assembly.RAST.CDS.4099)

18. Nitrate reductase Ubiquinol 8 periplasm
   2 H plus [cytosol_0] + Ubiquinol 8 [cytosol_0] + Nitrate [cytosol_0] → 2 H plus [extracellular space] + H2O [cytosol_0] + Ubiquinone 8 [cytosol_0] + Nitrite [cytosol_0]
   Note: PROTEIN_ASSOCIATION:(1A01.fsa_assembly.RAST.CDS.1034 or (1A01.fsa_assembly.RAST.CDS.2565 and 1A01.fsa_assembly.RAST.CDS.2564))

19. 4 Hydroxybenzoate transport via proton symport
   H plus [extracellular space] + 4 Hydroxybenzoate [extracellular space] ⇌ H plus [cytosol_0] + 4 Hydroxybenzoate [cytosol_0]
   Note: PROTEIN_ASSOCIATION:1A01.fsa_assembly.RAST.CDS.3785

20. TRANS RXN 108Fcp
   H plus [extracellular space] + Deoxyuridine [extracellular space] ⇌ H plus [cytosol_0] + Deoxyuridine [cytosol_0]
   Note: PROTEIN_ASSOCIATION:1A01.fsa_assembly.RAST.CDS.1405

21. phosphate ABC transporter permease protein
   PPi [cytosol_0] + H plus [cytosol_0] → H plus [extracellular space] + PPi [extracellular space]
   Note: PROTEIN_ASSOCIATION:1A01.fsa_assembly.RAST.CDS.4948

22. TRANS RXNBWI 115572cemaizeexpINOSINE
   H plus [extracellular space] + Inosine [extracellular space] ⇌ H plus [cytosol_0] + Inosine [cytosol_0]
   Note: PROTEIN_ASSOCIATION:1A01.fsa_assembly.RAST.CDS.1405

23. Transport of cytidine extracellular
   H plus [extracellular space] + Cytidine [extracellular space] ⇌ H plus [cytosol_0] + Cytidine [cytosol_0]
   Note: PROTEIN_ASSOCIATION:1A01.fsa_assembly.RAST.CDS.1405

24. calcium transport inout via proton antiporter
   H plus [extracellular space] + Ca2 plus [cytosol_0] ⇌ H plus [cytosol_0] + Ca2 plus [extracellular space]
   Note: PROTEIN_ASSOCIATION:1A01.fsa_assembly.RAST.CDS.2490

25. TRANS RXNBWI 115531ce
   H plus [extracellular space] + Glycerol 3 phosphate [extracellular space] ⇌ H plus [cytosol_0] + Glycerol 3 phosphate [cytosol_0]
   Note: PROTEIN_ASSOCIATION:1A01.fsa_assembly.RAST.CDS.592

26. Transport of thymidine extracellular
   H plus [extracellular space] + Thymidine [extracellular space] ⇌ H plus [cytosol_0] + Thymidine [cytosol_0]
   Note: PROTEIN_ASSOCIATION:1A01.fsa_assembly.RAST.CDS.1405

27. TRANS RXN 3ce
   H plus [extracellular space] + K plus [extracellular space] ⇌ H plus [cytosol_0] + K plus [cytosol_0]
   Note: PROTEIN_ASSOCIATION:(1A01.fsa_assembly.RAST.CDS.4726 or (1A01.fsa_assembly.RAST.CDS.4727 or 1A01.fsa_assembly.RAST.CDS.4789))

28. Transport of deoxyadenosine extracellular
   H plus [extracellular space] + Deoxyadenosine [extracellular space] ⇌ H plus [cytosol_0] + Deoxyadenosine [cytosol_0]
   Note: PROTEIN_ASSOCIATION:1A01.fsa_assembly.RAST.CDS.1405

29. Uridine permease
   H plus [extracellular space] + Uridine [extracellular space] ⇌ H plus [cytosol_0] + Uridine [cytosol_0]
   Note: PROTEIN_ASSOCIATION:1A01.fsa_assembly.RAST.CDS.1405

30. Hexadecanoate transport via proton symport
   H plus [extracellular space] + Palmitate [extracellular space] ⇌ H plus [cytosol_0] + Palmitate [cytosol_0]
   Note: PROTEIN_ASSOCIATION:(1A01.fsa_assembly.RAST.CDS.2657 or 1A01.fsa_assembly.RAST.CDS.3675 or 1A01.fsa_assembly.RAST.CDS.4477 or 1A01.fsa_assembly.RAST.CDS.3835 or 1A01.fsa_assembly.RAST.CDS.2554 or 1A01.fsa_assembly.RAST.CDS.4415 or 1A01.fsa_assembly.RAST.CDS.3674)

31. Transport of deoxycytidine extracellular
   H plus [extracellular space] + Deoxycytidine [extracellular space] ⇌ H plus [cytosol_0] + Deoxycytidine [cytosol_0]
   Note: PROTEIN_ASSOCIATION:(1A01.fsa_assembly.RAST.CDS.1405 or (1A01.fsa_assembly.RAST.CDS.851 or 1A01.fsa_assembly.RAST.CDS.1673))

32. TRANS RXNAVI 26524cebrachyexpMELIBIOSE
   H plus [extracellular space] + Melibiose [extracellular space] ⇌ H plus [cytosol_0] + Melibiose [cytosol_0]
   Note: PROTEIN_ASSOCIATION:1A01.fsa_assembly.RAST.CDS.3428

33. TRANS RXNBWI 115637cemaizeexpSER
   H plus [extracellular space] + L Serine [extracellular space] ⇌ H plus [cytosol_0] + L Serine [cytosol_0]
   Note: PROTEIN_ASSOCIATION:1A01.fsa_assembly.RAST.CDS.302

34. L carnitine outward transport H plus antiport
   H plus [extracellular space] + Carnitine [extracellular space] ⇌ H plus [cytosol_0] + Carnitine [cytosol_0]
   Note: PROTEIN_ASSOCIATION:(1A01.fsa_assembly.RAST.CDS.1705 or 1A01.fsa_assembly.RAST.CDS.1101 or 1A01.fsa_assembly.RAST.CDS.2609)

35. TRANS RXNBWI 115637cemaizeexpL ASPARTATE
   H plus [extracellular space] + L Aspartate [extracellular space] ⇌ H plus [cytosol_0] + L Aspartate [cytosol_0]
   Note: PROTEIN_ASSOCIATION:(1A01.fsa_assembly.RAST.CDS.1986 or 1A01.fsa_assembly.RAST.CDS.4575 or 1A01.fsa_assembly.RAST.CDS.4131)

36. TRANS RXNBWI 115637cemaizeexpL ALPHA ALANINE
   H plus [extracellular space] + L Alanine [extracellular space] ⇌ H plus [cytosol_0] + L Alanine [cytosol_0]
   Note: PROTEIN_ASSOCIATION:(1A01.fsa_assembly.RAST.CDS.4868 or 1A01.fsa_assembly.RAST.CDS.2208)

37. Alanine Sodium symporter
   Na plus [extracellular space] + L Alanine [extracellular space] ⇌ Na plus [cytosol_0] + L Alanine [cytosol_0]
   Note: PROTEIN_ASSOCIATION:(1A01.fsa_assembly.RAST.CDS.4868 or 1A01.fsa_assembly.RAST.CDS.2208)

38. Na plus Proline L symporter
   L Proline [extracellular space] + Na plus [extracellular space] ⇌ L Proline [cytosol_0] + Na plus [cytosol_0]
   Note: PROTEIN_ASSOCIATION:1A01.fsa_assembly.RAST.CDS.3316

39. TRANS RXNBWI 115637cemaizeexpPRO
   H plus [extracellular space] + L Proline [extracellular space] ⇌ H plus [cytosol_0] + L Proline [cytosol_0]
   Note: PROTEIN_ASSOCIATION:Unknown

40. deoxyguanosine transport in via proton symport periplasm
   H plus [extracellular space] + Deoxyguanosine [extracellular space] ⇌ H plus [cytosol_0] + Deoxyguanosine [cytosol_0]
   Note: PROTEIN_ASSOCIATION:1A01.fsa_assembly.RAST.CDS.1405

41. TRANS RXN 206ce
   H plus [extracellular space] + XAN [extracellular space] ⇌ H plus [cytosol_0] + XAN [cytosol_0]
   Note: PROTEIN_ASSOCIATION:1A01.fsa_assembly.RAST.CDS.3085

42. L methionine transport out via proton antiport
   H plus [extracellular space] + L Methionine [cytosol_0] ⇌ H plus [cytosol_0] + L Methionine [extracellular space]
   Note: PROTEIN_ASSOCIATION:1A01.fsa_assembly.RAST.CDS.874

43. nonpolar amino acid transporting ATPase
   ATP [cytosol_0] + H2O [cytosol_0] + L Methionine [extracellular space] → H plus [cytosol_0] + ADP [cytosol_0] + Phosphate [cytosol_0] + L Methionine [cytosol_0]
   Note: PROTEIN_ASSOCIATION:(((1A01.fsa_assembly.RAST.CDS.366 or 1A01.fsa_assembly.RAST.CDS.1507) and 1A01.fsa_assembly.RAST.CDS.1508) or 1A01.fsa_assembly.RAST.CDS.1509)

44. 3 phenylpropionate transport via proton symport reversible periplasm
   H plus [extracellular space] + Phenylpropanoate [extracellular space] ⇌ H plus [cytosol_0] + Phenylpropanoate [cytosol_0]
   Note: PROTEIN_ASSOCIATION:1A01.fsa_assembly.RAST.CDS.2306

45. TRANS RXN 108Ecp
   H plus [extracellular space] + Deoxyinosine [extracellular space] ⇌ H plus [cytosol_0] + Deoxyinosine [cytosol_0]
   Note: PROTEIN_ASSOCIATION:1A01.fsa_assembly.RAST.CDS.1405

46. D alanine transport via proton symport
   H plus [extracellular space] + D Alanine [extracellular space] ⇌ H plus [cytosol_0] + D Alanine [cytosol_0]
   Note: PROTEIN_ASSOCIATION:(1A01.fsa_assembly.RAST.CDS.4868 or 1A01.fsa_assembly.RAST.CDS.2208)

47. TRANS RXN 199ce
   H plus [extracellular space] + Cytosine [extracellular space] ⇌ H plus [cytosol_0] + Cytosine [cytosol_0]
   Note: PROTEIN_ASSOCIATION:1A01.fsa_assembly.RAST.CDS.867

48. Inorganic phosphate transporter
   H plus [cytosol_0] + Phosphate [cytosol_0] → H plus [extracellular space] + Phosphate [extracellular space]
   Note: PROTEIN_ASSOCIATION:1A01.fsa_assembly.RAST.CDS.4948

49. Succintate transport via proton symport 3 H
   3 H plus [extracellular space] + Succinate [extracellular space] → 3 H plus [cytosol_0] + Succinate [cytosol_0]
   Note: PROTEIN_ASSOCIATION:(1A01.fsa_assembly.RAST.CDS.2324 or 1A01.fsa_assembly.RAST.CDS.3059)

50. TRANS RXNBWI 115637cemaizeexpTRP
   H plus [extracellular space] + L Tryptophan [extracellular space] ⇌ H plus [cytosol_0] + L Tryptophan [cytosol_0]
   Note: PROTEIN_ASSOCIATION:1A01.fsa_assembly.RAST.CDS.5142

51. Glycine betaine transport via proton symport reversible
   H plus [extracellular space] + BET [extracellular space] ⇌ H plus [cytosol_0] + BET [cytosol_0]
   Note: PROTEIN_ASSOCIATION:(1A01.fsa_assembly.RAST.CDS.1705 or 1A01.fsa_assembly.RAST.CDS.2609 or 1A01.fsa_assembly.RAST.CDS.1101)

52. Tetradecanoate transport via proton symport
   H plus [extracellular space] + Myristic acid [extracellular space] ⇌ H plus [cytosol_0] + Myristic acid [cytosol_0]
   Note: PROTEIN_ASSOCIATION:(1A01.fsa_assembly.RAST.CDS.4477 or 1A01.fsa_assembly.RAST.CDS.3835 or 1A01.fsa_assembly.RAST.CDS.2554 or 1A01.fsa_assembly.RAST.CDS.3674 or 1A01.fsa_assembly.RAST.CDS.4415 or 1A01.fsa_assembly.RAST.CDS.2657 or 1A01.fsa_assembly.RAST.CDS.3675)

53. TRANS RXNBWI 115637cemaizeexpGLT
   H plus [extracellular space] + L Glutamate [extracellular space] ⇌ H plus [cytosol_0] + L Glutamate [cytosol_0]
   Note: PROTEIN_ASSOCIATION:(1A01.fsa_assembly.RAST.CDS.4131 or 1A01.fsa_assembly.RAST.CDS.1986 or 1A01.fsa_assembly.RAST.CDS.4575)

54. Na plus glutamate symport
   Na plus [extracellular space] + L Glutamate [extracellular space] ⇌ L Glutamate [cytosol_0] + Na plus [cytosol_0]
   Note: PROTEIN_ASSOCIATION:(1A01.fsa_assembly.RAST.CDS.62 or 1A01.fsa_assembly.RAST.CDS.1986 or 1A01.fsa_assembly.RAST.CDS.3220 or 1A01.fsa_assembly.RAST.CDS.1947 or 1A01.fsa_assembly.RAST.CDS.4131)

55. sulfate transport in via proton symport
   H plus [extracellular space] + Sulfate [extracellular space] ⇌ H plus [cytosol_0] + Sulfate [cytosol_0]
   Note: PROTEIN_ASSOCIATION:(1A01.fsa_assembly.RAST.CDS.2198 or 1A01.fsa_assembly.RAST.CDS.1785)

56. TRANS RXNBWI 115637cemaizeexpTYR
   H plus [extracellular space] + L Tyrosine [extracellular space] ⇌ H plus [cytosol_0] + L Tyrosine [cytosol_0]
   Note: PROTEIN_ASSOCIATION:(1A01.fsa_assembly.RAST.CDS.1212 or 1A01.fsa_assembly.RAST.CDS.3011 or 1A01.fsa_assembly.RAST.CDS.300)

57. TRANS RXN 99cp
   H plus [extracellular space] + Choline [extracellular space] ⇌ H plus [cytosol_0] + Choline [cytosol_0]
   Note: PROTEIN_ASSOCIATION:((1A01.fsa_assembly.RAST.CDS.2050 or 1A01.fsa_assembly.RAST.CDS.2913 or 1A01.fsa_assembly.RAST.CDS.2049) or (1A01.fsa_assembly.RAST.CDS.1101 or 1A01.fsa_assembly.RAST.CDS.1705 or 1A01.fsa_assembly.RAST.CDS.2609))

58. Uracil permease
   H plus [extracellular space] + Uracil [extracellular space] ⇌ H plus [cytosol_0] + Uracil [cytosol_0]
   Note: PROTEIN_ASSOCIATION:(1A01.fsa_assembly.RAST.CDS.1571 or 1A01.fsa_assembly.RAST.CDS.1571)

59. Octadecanoate transport via proton symport
   H plus [extracellular space] + ocdca [extracellular space] ⇌ H plus [cytosol_0] + ocdca [cytosol_0]
   Note: PROTEIN_ASSOCIATION:(1A01.fsa_assembly.RAST.CDS.3675 or 1A01.fsa_assembly.RAST.CDS.2657 or 1A01.fsa_assembly.RAST.CDS.4415 or 1A01.fsa_assembly.RAST.CDS.3674 or 1A01.fsa_assembly.RAST.CDS.2554 or 1A01.fsa_assembly.RAST.CDS.3835 or 1A01.fsa_assembly.RAST.CDS.4477)

60. Maltose permease MAL31
   H plus [extracellular space] + L Malate [extracellular space] ⇌ H plus [cytosol_0] + L Malate [cytosol_0]
   Note: PROTEIN_ASSOCIATION:(1A01.fsa_assembly.RAST.CDS.3059 or 1A01.fsa_assembly.RAST.CDS.2324)

61. L lysine transport out via proton antiport reversible
   H plus [extracellular space] + L Lysine [cytosol_0] ⇌ H plus [cytosol_0] + L Lysine [extracellular space]
   Note: PROTEIN_ASSOCIATION:(1A01.fsa_assembly.RAST.CDS.3684 or 1A01.fsa_assembly.RAST.CDS.2584 or 1A01.fsa_assembly.RAST.CDS.3789 or 1A01.fsa_assembly.RAST.CDS.2200 or 1A01.fsa_assembly.RAST.CDS.3759 or 1A01.fsa_assembly.RAST.CDS.877 or 1A01.fsa_assembly.RAST.CDS.4339)

62. ATP phosphohydrolase polar amino acid importing
   ATP [cytosol_0] + H2O [cytosol_0] + L Lysine [extracellular space] → H plus [cytosol_0] + ADP [cytosol_0] + Phosphate [cytosol_0] + L Lysine [cytosol_0]
   Note: PROTEIN_ASSOCIATION:((1A01.fsa_assembly.RAST.CDS.1826 or 1A01.fsa_assembly.RAST.CDS.1985) or 1A01.fsa_assembly.RAST.CDS.1828)

63. L valine proton antiport
   H plus [extracellular space] + L Valine [cytosol_0] ⇌ H plus [cytosol_0] + L Valine [extracellular space]
   Note: PROTEIN_ASSOCIATION:1A01.fsa_assembly.RAST.CDS.874

64. L leucine transport in via proton antiport vacuolar
   H plus [extracellular space] + L Leucine [cytosol_0] ⇌ H plus [cytosol_0] + L Leucine [extracellular space]
   Note: PROTEIN_ASSOCIATION:1A01.fsa_assembly.RAST.CDS.874

65. L isoleucine transport in via proton antiport vacuolar
   H plus [extracellular space] + L Isoleucine [cytosol_0] ⇌ H plus [cytosol_0] + L Isoleucine [extracellular space]
   Note: PROTEIN_ASSOCIATION:1A01.fsa_assembly.RAST.CDS.874

66. Chlorideproton antiport
   H plus [cytosol_0] + 2 Cl [extracellular space] ⇌ H plus [extracellular space] + 2 Cl [cytosol_0]
   Note: PROTEIN_ASSOCIATION:1A01.fsa_assembly.RAST.CDS.2589

67. L asparate transport via proton symport 3 H
   3 H plus [extracellular space] + L Aspartate [extracellular space] → 3 H plus [cytosol_0] + L Aspartate [cytosol_0]
   Note: PROTEIN_ASSOCIATION:(1A01.fsa_assembly.RAST.CDS.2324 or 1A01.fsa_assembly.RAST.CDS.3059)

68. Thiamine transporter
   H plus [extracellular space] + Thiamin [extracellular space] ⇌ H plus [cytosol_0] + Thiamin [cytosol_0]
   Note: PROTEIN_ASSOCIATION:Unknown

69. TRANS RXNBWI 115637cemaizeexpHIS
   H plus [extracellular space] + L Histidine [extracellular space] ⇌ H plus [cytosol_0] + L Histidine [cytosol_0]
   Note: PROTEIN_ASSOCIATION:Unknown

70. TRANS RXNBWI 115637cemaizeexpASN
   H plus [extracellular space] + L Asparagine [extracellular space] ⇌ H plus [cytosol_0] + L Asparagine [cytosol_0]
   Note: PROTEIN_ASSOCIATION:Unknown

71. TRANS RXNBWI 115637cemaizeexpPHE
   H plus [extracellular space] + L Phenylalanine [extracellular space] ⇌ H plus [cytosol_0] + L Phenylalanine [cytosol_0]
   Note: PROTEIN_ASSOCIATION:Unknown

72. Pantothenate reversible transport via proton symport
   H plus [extracellular space] + PAN [extracellular space] ⇌ H plus [cytosol_0] + PAN [cytosol_0]
   Note: PROTEIN_ASSOCIATION:Unknown

73. TRANS RXNBWI 115637cemaizeexpTHR
   H plus [extracellular space] + L Threonine [extracellular space] ⇌ H plus [cytosol_0] + L Threonine [cytosol_0]
   Note: PROTEIN_ASSOCIATION:Unknown

74. Transport of putrescine extracellular
   H plus [extracellular space] + Putrescine [extracellular space] ⇌ H plus [cytosol_0] + Putrescine [cytosol_0]
   Note: PROTEIN_ASSOCIATION:Unknown

75. TRANS RXNBWI 115637cemaizeexpCYS
   H plus [extracellular space] + L Cysteine [extracellular space] ⇌ H plus [cytosol_0] + L Cysteine [cytosol_0]
   Note: PROTEIN_ASSOCIATION:Unknown

76. TRANS RXNBWI 115637cemaizeexpARG
   H plus [extracellular space] + L Arginine [extracellular space] ⇌ H plus [cytosol_0] + L Arginine [cytosol_0]
   Note: PROTEIN_ASSOCIATION:Unknown

77. arginineornithine antiporter periplasm
   Ornithine [cytosol_0] + L Arginine [extracellular space] ⇌ Ornithine [extracellular space] + L Arginine [cytosol_0]
   Note: PROTEIN_ASSOCIATION:1A01.fsa_assembly.RAST.CDS.2323

78. ornithine transport via ABC system
   ATP [cytosol_0] + H2O [cytosol_0] + Ornithine [extracellular space] → H plus [cytosol_0] + ADP [cytosol_0] + Phosphate [cytosol_0] + Ornithine [cytosol_0]
   Note: PROTEIN_ASSOCIATION:(1A01.fsa_assembly.RAST.CDS.1825 or 1A01.fsa_assembly.RAST.CDS.1827 or (1A01.fsa_assembly.RAST.CDS.1985 or 1A01.fsa_assembly.RAST.CDS.1826) or 1A01.fsa_assembly.RAST.CDS.1828)

79. TRANS RXNBWI 115637cemaizeexpGLN
   H plus [extracellular space] + L Glutamine [extracellular space] ⇌ H plus [cytosol_0] + L Glutamine [cytosol_0]
   Note: PROTEIN_ASSOCIATION:Unknown

80. riboflavin transport in via proton symport
   H plus [extracellular space] + Riboflavin [extracellular space] ⇌ H plus [cytosol_0] + Riboflavin [cytosol_0]
   Note: PROTEIN_ASSOCIATION:Unknown

81. TRANS RXNBWI 115637cemaizeexpGLY
   H plus [extracellular space] + Glycine [extracellular space] ⇌ H plus [cytosol_0] + Glycine [cytosol_0]
   Note: PROTEIN_ASSOCIATION:Unknown

82. Biotin uptake
   H plus [extracellular space] + BIOT [extracellular space] ⇌ H plus [cytosol_0] + BIOT [cytosol_0]
   Note: PROTEIN_ASSOCIATION:Unknown

83. spermidine transport in via proton antiport
   H plus [extracellular space] + Spermidine [cytosol_0] ⇌ H plus [cytosol_0] + Spermidine [extracellular space]
   Note: PROTEIN_ASSOCIATION:Unknown

84. S adenosylmethionine permease SAM3
   H plus [extracellular space] + S Adenosyl L methionine [extracellular space] ⇌ H plus [cytosol_0] + S Adenosyl L methionine [cytosol_0]
   Note: PROTEIN_ASSOCIATION:Unknown

85. folate transport via proton simport
   H plus [extracellular space] + Folate [extracellular space] ⇌ H plus [cytosol_0] + Folate [cytosol_0]
   Note: PROTEIN_ASSOCIATION:Unknown

86. cobalt Co plus 2 transport out via proton antiport periplasm
   H plus [cytosol_0] + Co2 plus [extracellular space] → H plus [extracellular space] + Co2 plus [cytosol_0]
   Note: PROTEIN_ASSOCIATION:Unknown

87. TRANS RXNBWI 115525cemaizeexpK plus
   H plus [extracellular space] + K plus [cytosol_0] → H plus [cytosol_0] + K plus [extracellular space]
   Note: PROTEIN_ASSOCIATION:1A01.fsa_assembly.RAST.CDS.2395

88. TRANS RXNBWI 115637cemaizeexpLEU
   H plus [extracellular space] + L Leucine [extracellular space] → H plus [cytosol_0] + L Leucine [cytosol_0]
   Note: PROTEIN_ASSOCIATION:Unknown

89. TRANS RXNBWI 115637cemaizeexpVAL
   H plus [extracellular space] + L Valine [extracellular space] → H plus [cytosol_0] + L Valine [cytosol_0]
   Note: PROTEIN_ASSOCIATION:Unknown

90. TRANS RXNBWI 115637cemaizeexpMET
   H plus [extracellular space] + L Methionine [extracellular space] → H plus [cytosol_0] + L Methionine [cytosol_0]
   Note: PROTEIN_ASSOCIATION:Unknown

91. TRANS RXNBWI 115637cemaizeexpILE
   H plus [extracellular space] + L Isoleucine [extracellular space] → H plus [cytosol_0] + L Isoleucine [cytosol_0]
   Note: PROTEIN_ASSOCIATION:Unknown

92. manganese transport in via proton symport
   H plus [extracellular space] + Mn2 plus [extracellular space] → H plus [cytosol_0] + Mn2 plus [cytosol_0]
   Note: PROTEIN_ASSOCIATION:Unknown

93. spermidine transport via ABC system
   ATP [cytosol_0] + H2O [cytosol_0] + Spermidine [extracellular space] → H plus [cytosol_0] + ADP [cytosol_0] + Phosphate [cytosol_0] + Spermidine [cytosol_0]
   Note: PROTEIN_ASSOCIATION:(1A01.fsa_assembly.RAST.CDS.157 or 1A01.fsa_assembly.RAST.CDS.156 or (1A01.fsa_assembly.RAST.CDS.154 or 1A01.fsa_assembly.RAST.CDS.155) or (1A01.fsa_assembly.RAST.CDS.3283 or 1A01.fsa_assembly.RAST.CDS.158))

94. D glucose transport via PEP Pyr PTS
   Phosphoenolpyruvate [cytosol_0] + D Glucose [extracellular space] → Pyruvate [cytosol_0] + D glucose 6 phosphate [cytosol_0]
   Note: PROTEIN_ASSOCIATION:(1A01.fsa_assembly.RAST.CDS.1595 or 1A01.fsa_assembly.RAST.CDS.1802 or (1A01.fsa_assembly.RAST.CDS.4481 or 1A01.fsa_assembly.RAST.CDS.846) or 1A01.fsa_assembly.RAST.CDS.1596 or 1A01.fsa_assembly.RAST.CDS.1594 or 1A01.fsa_assembly.RAST.CDS.1802)

95. salicin transport via PEP Pyr PTS
   Phosphoenolpyruvate [cytosol_0] + Salicin [extracellular space] ⇌ Pyruvate [cytosol_0] + Salicin 6P [cytosol_0]
   Note: PROTEIN_ASSOCIATION:1A01.fsa_assembly.RAST.CDS.1595

96. D glucosamine transport via PEP Pyr PTS
   Phosphoenolpyruvate [cytosol_0] + GLUM [extracellular space] ⇌ Pyruvate [cytosol_0] + D Glucosamine phosphate [cytosol_0]
   Note: PROTEIN_ASSOCIATION:1A01.fsa_assembly.RAST.CDS.1595

97. D fructose transport via PEP Pyr PTS
   Phosphoenolpyruvate [cytosol_0] + D Fructose [extracellular space] ⇌ Pyruvate [cytosol_0] + D fructose 1 phosphate [cytosol_0]
   Note: PROTEIN_ASSOCIATION:(1A01.fsa_assembly.RAST.CDS.1595 or (1A01.fsa_assembly.RAST.CDS.3020 or 1A01.fsa_assembly.RAST.CDS.3027 or 1A01.fsa_assembly.RAST.CDS.1025) or 1A01.fsa_assembly.RAST.CDS.1027 or (1A01.fsa_assembly.RAST.CDS.1025 or 1A01.fsa_assembly.RAST.CDS.3020 or 1A01.fsa_assembly.RAST.CDS.3027) or (1A01.fsa_assembly.RAST.CDS.3020 or 1A01.fsa_assembly.RAST.CDS.1027))

98. mannitol transport via PEP Pyr PTS
   Phosphoenolpyruvate [cytosol_0] + D Mannitol [extracellular space] ⇌ Pyruvate [cytosol_0] + D mannitol 1 phosphate [cytosol_0]
   Note: PROTEIN_ASSOCIATION:(1A01.fsa_assembly.RAST.CDS.1595 or 1A01.fsa_assembly.RAST.CDS.3214 or 1A01.fsa_assembly.RAST.CDS.3214 or 1A01.fsa_assembly.RAST.CDS.3214)

99. maltose transport via PEP Pyr PTS
   Phosphoenolpyruvate [cytosol_0] + Maltose [extracellular space] ⇌ Pyruvate [cytosol_0] + maltose 6 phosphate [cytosol_0]
   Note: PROTEIN_ASSOCIATION:((1A01.fsa_assembly.RAST.CDS.1506 or 1A01.fsa_assembly.RAST.CDS.4344) or 1A01.fsa_assembly.RAST.CDS.1595)

100. sucrose transport via PEP Pyr PTS
   Phosphoenolpyruvate [cytosol_0] + Sucrose [extracellular space] ⇌ Pyruvate [cytosol_0] + 6 Phosphosucrose [cytosol_0]
   Note: PROTEIN_ASSOCIATION:1A01.fsa_assembly.RAST.CDS.1595

101. Galactitol transport via PEP Pyr PTS
   Phosphoenolpyruvate [cytosol_0] + Dulcose [extracellular space] ⇌ Pyruvate [cytosol_0] + Galactitol 1 phosphate [cytosol_0]
   Note: PROTEIN_ASSOCIATION:1A01.fsa_assembly.RAST.CDS.1595

102. N Acetyl D glucosamine transport via PEP Pyr PTS
   Phosphoenolpyruvate [cytosol_0] + N Acetyl D glucosamine [extracellular space] ⇌ Pyruvate [cytosol_0] + N Acetyl D glucosamine 6 phosphate [cytosol_0]
   Note: PROTEIN_ASSOCIATION:1A01.fsa_assembly.RAST.CDS.1595

103. arbutin transport via PEP Pyr PTS
   Phosphoenolpyruvate [cytosol_0] + Ursin [extracellular space] ⇌ Pyruvate [cytosol_0] + Arbutin 6P [cytosol_0]
   Note: PROTEIN_ASSOCIATION:1A01.fsa_assembly.RAST.CDS.1595

104. D sorbitol transport via PEP Pyr PTS periplasm
   Phosphoenolpyruvate [cytosol_0] + Sorbitol [extracellular space] ⇌ Pyruvate [cytosol_0] + Sorbitol 6 phosphate [cytosol_0]
   Note: PROTEIN_ASSOCIATION:1A01.fsa_assembly.RAST.CDS.1595

105. D mannose transport via PEP Pyr PTS
   Phosphoenolpyruvate [cytosol_0] + D Mannose [extracellular space] ⇌ Pyruvate [cytosol_0] + D mannose 6 phosphate [cytosol_0]
   Note: PROTEIN_ASSOCIATION:(1A01.fsa_assembly.RAST.CDS.1595 or 1A01.fsa_assembly.RAST.CDS.3024 or 1A01.fsa_assembly.RAST.CDS.3024 or 1A01.fsa_assembly.RAST.CDS.3024)

106. trehalose transport via PEP Pyr PTS
   Phosphoenolpyruvate [cytosol_0] + TRHL [extracellular space] ⇌ Pyruvate [cytosol_0] + Trehalose 6 phosphate [cytosol_0]
   Note: PROTEIN_ASSOCIATION:(1A01.fsa_assembly.RAST.CDS.1595 or 1A01.fsa_assembly.RAST.CDS.1513 or 1A01.fsa_assembly.RAST.CDS.1513)

107. RXN0 2522cp
   Phosphoenolpyruvate [cytosol_0] + alpha Mannosylglycerate [extracellular space] ⇌ Pyruvate [cytosol_0] + 2alpha D Mannosyl 6 phosphate D glycerate [cytosol_0]
   Note: PROTEIN_ASSOCIATION:(1A01.fsa_assembly.RAST.CDS.2547 or 1A01.fsa_assembly.RAST.CDS.2547 or 1A01.fsa_assembly.RAST.CDS.2547)

108. Mannose 6 phosphate transport via phosphate antiport periplasm
   2 Phosphate [cytosol_0] + D mannose 6 phosphate [extracellular space] ⇌ 2 Phosphate [extracellular space] + D mannose 6 phosphate [cytosol_0]
   Note: PROTEIN_ASSOCIATION:1A01.fsa_assembly.RAST.CDS.3182

109. Glucose 6 phosphate transport via phosphate antiport
   2 Phosphate [cytosol_0] + D glucose 6 phosphate [extracellular space] ⇌ 2 Phosphate [extracellular space] + D glucose 6 phosphate [cytosol_0]
   Note: PROTEIN_ASSOCIATION:1A01.fsa_assembly.RAST.CDS.3182

110. phosphate transport inout via three Na plus symporter
   3 Na plus [extracellular space] + Phosphate [extracellular space] → Phosphate [cytosol_0] + 3 Na plus [cytosol_0]
   Note: PROTEIN_ASSOCIATION:1A01.fsa_assembly.RAST.CDS.4847

111. TRANS RXNAVI 26568ce
   O2 [extracellular space] → O2 [cytosol_0]
   Note: PROTEIN_ASSOCIATION:Unknown

112. CO2 transporter via diffusion
   CO2 [extracellular space] ⇌ CO2 [cytosol_0]
   Note: PROTEIN_ASSOCIATION:Unknown

113. TRANS RXN4LZ 7041ce
   Urea [extracellular space] ⇌ Urea [cytosol_0]
   Note: PROTEIN_ASSOCIATION:1A01.fsa_assembly.RAST.CDS.871

114. L methionine R oxide transport via ABC system
   ATP [cytosol_0] + H2O [cytosol_0] + L methionine R oxide [extracellular space] → H plus [cytosol_0] + ADP [cytosol_0] + Phosphate [cytosol_0] + L methionine R oxide [cytosol_0]
   Note: PROTEIN_ASSOCIATION:((1A01.fsa_assembly.RAST.CDS.1507 or 1A01.fsa_assembly.RAST.CDS.366) and 1A01.fsa_assembly.RAST.CDS.1508)

115. Lead Pb plus 2 ABC transporter
   ATP [cytosol_0] + H2O [cytosol_0] + Pb [cytosol_0] → H plus [cytosol_0] + ADP [cytosol_0] + Phosphate [cytosol_0] + Pb [extracellular space]
   Note: PROTEIN_ASSOCIATION:(1A01.fsa_assembly.RAST.CDS.3853 or 1A01.fsa_assembly.RAST.CDS.3583)

116. oligopeptide transporting ATPase
   ATP [cytosol_0] + H2O [cytosol_0] + L alanylglycine [extracellular space] → H plus [cytosol_0] + ADP [cytosol_0] + Phosphate [cytosol_0] + L alanylglycine [cytosol_0]
   Note: PROTEIN_ASSOCIATION:1A01.fsa_assembly.RAST.CDS.3732

117. Dipeptide transport via ABC system ala thr
   ATP [cytosol_0] + H2O [cytosol_0] + ala L Thr L [extracellular space] → H plus [cytosol_0] + ADP [cytosol_0] + Phosphate [cytosol_0] + ala L Thr L [cytosol_0]
   Note: PROTEIN_ASSOCIATION:1A01.fsa_assembly.RAST.CDS.3732

118. Dipeptide transport via ABC system ala glu
   ATP [cytosol_0] + H2O [cytosol_0] + ala L glu L [extracellular space] → H plus [cytosol_0] + ADP [cytosol_0] + Phosphate [cytosol_0] + ala L glu L [cytosol_0]
   Note: PROTEIN_ASSOCIATION:1A01.fsa_assembly.RAST.CDS.3732

119. Cadmium translocating P type ATPase
   ATP [cytosol_0] + H2O [cytosol_0] + Cd2 plus [cytosol_0] → H plus [cytosol_0] + ADP [cytosol_0] + Phosphate [cytosol_0] + Cd2 plus [extracellular space]
   Note: PROTEIN_ASSOCIATION:(1A01.fsa_assembly.RAST.CDS.3853 or 1A01.fsa_assembly.RAST.CDS.3583)

120. ABC 5 RXNcp
   ATP [cytosol_0] + H2O [cytosol_0] + Cbl [extracellular space] → H plus [cytosol_0] + ADP [cytosol_0] + Phosphate [cytosol_0] + Cbl [cytosol_0]
   Note: PROTEIN_ASSOCIATION:(1A01.fsa_assembly.RAST.CDS.4646 or 1A01.fsa_assembly.RAST.CDS.462 or 1A01.fsa_assembly.RAST.CDS.4894 or 1A01.fsa_assembly.RAST.CDS.463)

121. ATP phosphohydrolase glycerol 3 phosphate importing
   ATP [cytosol_0] + H2O [cytosol_0] + Glycerol 3 phosphate [extracellular space] → H plus [cytosol_0] + ADP [cytosol_0] + Phosphate [cytosol_0] + Glycerol 3 phosphate [cytosol_0]
   Note: PROTEIN_ASSOCIATION:(1A01.fsa_assembly.RAST.CDS.1076 or 1A01.fsa_assembly.RAST.CDS.3032 or 1A01.fsa_assembly.RAST.CDS.3031)

122. Urea ABC transport
   ATP [cytosol_0] + H2O [cytosol_0] + Urea [extracellular space] → H plus [cytosol_0] + ADP [cytosol_0] + Phosphate [cytosol_0] + Urea [cytosol_0]
   Note: PROTEIN_ASSOCIATION:(1A01.fsa_assembly.RAST.CDS.4084 or 1A01.fsa_assembly.RAST.CDS.4085 or 1A01.fsa_assembly.RAST.CDS.4082 or 1A01.fsa_assembly.RAST.CDS.4083 or 1A01.fsa_assembly.RAST.CDS.4081)

123. oligopeptide transporting ATPase
   ATP [cytosol_0] + H2O [cytosol_0] + Cys Gly [extracellular space] → H plus [cytosol_0] + ADP [cytosol_0] + Phosphate [cytosol_0] + Cys Gly [cytosol_0]
   Note: PROTEIN_ASSOCIATION:(1A01.fsa_assembly.RAST.CDS.3732 or 1A01.fsa_assembly.RAST.CDS.616 or 1A01.fsa_assembly.RAST.CDS.619 or 1A01.fsa_assembly.RAST.CDS.3167 or 1A01.fsa_assembly.RAST.CDS.617)

124. TRANS RXN 173ce
   NH3 [extracellular space] ⇌ NH3 [cytosol_0]
   Note: PROTEIN_ASSOCIATION:(1A01.fsa_assembly.RAST.CDS.151 or 1A01.fsa_assembly.RAST.CDS.1348)

125. nickel transport via ABC system
   ATP [cytosol_0] + H2O [cytosol_0] + Ni2 plus [extracellular space] → H plus [cytosol_0] + ADP [cytosol_0] + Phosphate [cytosol_0] + Ni2 plus [cytosol_0]
   Note: PROTEIN_ASSOCIATION:((1A01.fsa_assembly.RAST.CDS.618 or 1A01.fsa_assembly.RAST.CDS.3165) or 1A01.fsa_assembly.RAST.CDS.3139 or 1A01.fsa_assembly.RAST.CDS.3165)

126. NMN permease periplasm
   Nicotinamide ribonucleotide [extracellular space] ⇌ Nicotinamide ribonucleotide [cytosol_0]
   Note: PROTEIN_ASSOCIATION:1A01.fsa_assembly.RAST.CDS.392

127. oligopeptide transporting ATPase
   ATP [cytosol_0] + H2O [cytosol_0] + Gly Met [extracellular space] → H plus [cytosol_0] + ADP [cytosol_0] + Phosphate [cytosol_0] + Gly Met [cytosol_0]
   Note: PROTEIN_ASSOCIATION:1A01.fsa_assembly.RAST.CDS.3732

128. zinc transport via ABC system
   ATP [cytosol_0] + H2O [cytosol_0] + Zn2 plus [extracellular space] → H plus [cytosol_0] + ADP [cytosol_0] + Phosphate [cytosol_0] + Zn2 plus [cytosol_0]
   Note: PROTEIN_ASSOCIATION:(1A01.fsa_assembly.RAST.CDS.1649 or 1A01.fsa_assembly.RAST.CDS.1650 or 1A01.fsa_assembly.RAST.CDS.1648)

129. ATP phosphohydrolase polar amino acid importing
   ATP [cytosol_0] + H2O [cytosol_0] + L Histidine [extracellular space] → H plus [cytosol_0] + ADP [cytosol_0] + Phosphate [cytosol_0] + L Histidine [cytosol_0]
   Note: PROTEIN_ASSOCIATION:(1A01.fsa_assembly.RAST.CDS.1828 or (1A01.fsa_assembly.RAST.CDS.1985 or 1A01.fsa_assembly.RAST.CDS.1826))

130. oligopeptide transporting ATPase
   ATP [cytosol_0] + H2O [cytosol_0] + ala L asp L [extracellular space] → H plus [cytosol_0] + ADP [cytosol_0] + Phosphate [cytosol_0] + ala L asp L [cytosol_0]
   Note: PROTEIN_ASSOCIATION:1A01.fsa_assembly.RAST.CDS.3732

131. Gly Phe ABC transporters
   ATP [cytosol_0] + H2O [cytosol_0] + Gly Phe [extracellular space] → H plus [cytosol_0] + ADP [cytosol_0] + Phosphate [cytosol_0] + Gly Phe [cytosol_0]
   Note: PROTEIN_ASSOCIATION:1A01.fsa_assembly.RAST.CDS.3732

132. ferrichrome transport via ABC system
   ATP [cytosol_0] + H2O [cytosol_0] + Ferrichrome [extracellular space] → H plus [cytosol_0] + ADP [cytosol_0] + Phosphate [cytosol_0] + Ferrichrome [cytosol_0]
   Note: PROTEIN_ASSOCIATION:(1A01.fsa_assembly.RAST.CDS.581 and 1A01.fsa_assembly.RAST.CDS.580 and 1A01.fsa_assembly.RAST.CDS.579)

133. D methionine transport via ABC system
   ATP [cytosol_0] + H2O [cytosol_0] + D Methionine [extracellular space] → H plus [cytosol_0] + ADP [cytosol_0] + Phosphate [cytosol_0] + D Methionine [cytosol_0]
   Note: PROTEIN_ASSOCIATION:(1A01.fsa_assembly.RAST.CDS.1508 and (1A01.fsa_assembly.RAST.CDS.1507 or 1A01.fsa_assembly.RAST.CDS.366))

134. Gly Cys ABC transporters
   ATP [cytosol_0] + H2O [cytosol_0] + Gly Cys [extracellular space] → H plus [cytosol_0] + ADP [cytosol_0] + Phosphate [cytosol_0] + Gly Cys [cytosol_0]
   Note: PROTEIN_ASSOCIATION:(1A01.fsa_assembly.RAST.CDS.3732 or (1A01.fsa_assembly.RAST.CDS.1766 or 1A01.fsa_assembly.RAST.CDS.3294) or (1A01.fsa_assembly.RAST.CDS.1765 or 1A01.fsa_assembly.RAST.CDS.3168))